Glutamate metabolism in Enterococcus sp GMD5E
Subsystem of AGORA2 Enterococcus sp GMD5E, a genome-scale metabolic model of Enterococcus sp GMD5E, version 2.01. It holds 4 reactions and 4 genes.

1. glutamate racemase, EC 5.1.1.3
   D-Glutamate ⇌ L-glutamate  (cytosol)
   Genes: GMD5E_RS23660

2. Glutamine Synthetase, EC 6.3.1.2
   ATP + L-glutamate + Ammonium → ADP + L-glutamine + H+ + phosphate  (cytosol)
   Genes: GMD5E_RS17560

3. glutaminase, EC 1.4.1.13, 1.4.7.1, 3.5.1.2, 3.5.1.38, 4.3.3.6, 6.3.4.2, 6.3.5.2, 6.3.5.4, 6.3.5.5
   L-glutamine + H2O → L-glutamate + Ammonium  (cytosol)
   Genes: GMD5E_RS14050

4. glutamate dehydrogenase (NADP), EC 1.4.1.4
   L-glutamate + H2O + NADP+ ⇌ 2-Oxoglutarate + H+ + NADPH + Ammonium  (cytosol)
   Genes: GMD5E_RS19580